Pantothenate and CoA biosynthesis - Acidovorax carolinensis P3
KEGG pathway acis00770
Organism: Acidovorax carolinensis P3 (Prokaryotes > Bacteria > Betaproteobacteria > Acidovorax)
Derived from the reference map by orthology, which does not show that the pathway is active here.
Class: Metabolism > Metabolism of cofactors and vitamins

Coenzyme A biosynthesis, pantothenate => CoA (module M00120, complete in this genome):
(1) Pantothenate => D-4'-Phosphopantothenate. ATP + Pantothenate <=> ADP + D-4'-Phosphopantothenate (R03018, EC 2.7.1.33). Catalysed by type III pantothenate kinase: CBP35_15980.
(2) D-4'-Phosphopantothenate => (R)-4'-Phosphopantothenoyl-L-cysteine. CTP + D-4'-Phosphopantothenate + L-Cysteine <=> CMP + Diphosphate + (R)-4'-Phosphopantothenoyl-L-cysteine (R04231, EC 6.3.2.5). Catalysed by phosphopantothenoylcysteine decarboxylase / phosphopantothenate---cysteine ligase: CBP35_05335.
(3) (R)-4'-Phosphopantothenoyl-L-cysteine => Pantetheine 4'-phosphate. (R)-4'-Phosphopantothenoyl-L-cysteine <=> Pantetheine 4'-phosphate + CO2 (R03269, EC 4.1.1.36). Catalysed by phosphopantothenoylcysteine decarboxylase / phosphopantothenate---cysteine ligase: CBP35_05335.
(4) Pantetheine 4'-phosphate <=> Dephospho-CoA. ATP + Pantetheine 4'-phosphate <=> Diphosphate + Dephospho-CoA (R03035, EC 2.7.7.3). Catalysed by pantetheine-phosphate adenylyltransferase: CBP35_14465.
(5) Dephospho-CoA => CoA. ATP + Dephospho-CoA <=> ADP + CoA (R00130, EC 2.7.1.24). Catalysed by dephospho-CoA kinase: CBP35_03455.

Pantothenate biosynthesis, valine/L-aspartate => pantothenate (module M00119, partly present):
(1) L-Valine <=> 3-Methyl-2-oxobutanoic acid. Reaction R01214. No gene is listed for this step.
(2) 3-Methyl-2-oxobutanoic acid => 2-Dehydropantoate. 5,10-Methylenetetrahydrofolate + 3-Methyl-2-oxobutanoic acid + H2O <=> Tetrahydrofolate + 2-Dehydropantoate (R01226, EC 2.1.2.11). Catalysed by 3-methyl-2-oxobutanoate hydroxymethyltransferase: CBP35_14370.
(3) 2-Dehydropantoate <=> (R)-Pantoate. (R)-Pantoate + NADP+ <=> 2-Dehydropantoate + NADPH + H+ (R02472, EC 1.1.1.169). Catalysed by 2-dehydropantoate 2-reductase: CBP35_12035.
(4) New starting compound: L-Aspartate => beta-Alanine. L-Aspartate <=> beta-Alanine + CO2 (R00489, EC 4.1.1.11). Catalysed by aspartate 1-decarboxylase: CBP35_14300.
(5) (R)-Pantoate + beta-Alanine => Pantothenate. ATP + (R)-Pantoate + beta-Alanine <=> AMP + Diphosphate + Pantothenate (R02473, EC 6.3.2.1). Catalysed by pantoate--beta-alanine ligase: CBP35_14375.

Further reactions:
- 3-Aminopropanal => beta-Alanine. 3-Aminopropanal + NAD+ + H2O <=> beta-Alanine + NADH + H+ (R00904, EC 1.2.1.3). Catalysed by aldehyde dehydrogenase (NAD+): CBP35_06295.
- CoA + Apo-[acyl-carrier protein] => Acyl-carrier protein + Adenosine 3',5'-bisphosphate. CoA + Apo-[acyl-carrier protein] <=> Adenosine 3',5'-bisphosphate + Acyl-carrier protein (R01625, EC 2.7.8.7). Catalysed by holo-[acyl-carrier protein] synthase: CBP35_04625.
- Pyruvate => (S)-2-Acetolactate. (S)-2-Acetolactate + CO2 <=> 2 Pyruvate (R00226, EC 2.2.1.6). Catalysed by acetolactate synthase I/II/III large subunit: CBP35_06365, CBP35_14275; acetolactate synthase I/III small subunit: CBP35_06370.
- (S)-2-Acetolactate => (R)-2,3-Dihydroxy-3-methylbutanoate. (R)-2,3-Dihydroxy-3-methylbutanoate + NADP+ <=> (S)-2-Acetolactate + NADPH + H+ (R04439, EC 1.1.1.86). Catalysed by ketol-acid reductoisomerase: CBP35_06375.
- 3-Ureidopropionate => beta-Alanine. 3-Ureidopropionate + H2O <=> beta-Alanine + CO2 + Ammonia (R00905, EC 3.5.1.6). Catalysed by beta-ureidopropionase / N-carbamoyl-L-amino-acid hydrolase: CBP35_13990.
- Pantetheine => Pantetheine 4'-phosphate. ATP + Pantetheine <=> ADP + Pantetheine 4'-phosphate (R02971, EC 2.7.1.33). Catalysed by type III pantothenate kinase: CBP35_15980.
- N-((R)-Pantothenoyl)-L-cysteine => (R)-4'-Phosphopantothenoyl-L-cysteine. ATP + N-((R)-Pantothenoyl)-L-cysteine <=> ADP + (R)-4'-Phosphopantothenoyl-L-cysteine (R04391, EC 2.7.1.33). Catalysed by type III pantothenate kinase: CBP35_15980.

Modules complete in this genome:
- Coenzyme A biosynthesis, pantothenate => CoA (M00120)
